AGORA 1.03 Bacteroides fragilis 3_1_12: Arginine and proline metabolism
Organism: Bacteroides fragilis 3_1_12
22 reactions and 20 genes.

1. 5-deoxyadenosine nuclosidase
   5-Deoxyadenosine + H2O → 5-deoxyribose + Adenine  (cytosol)

2. N-acetylornithine carbamoyltransferase
   N(2)-acetyl-L-ornithine + Carbamoyl phosphate → N-Acetyl-L-citrulline + phosphate  (cytosol)
   Genes: 457424.5.peg.2479

3. acetylornithine transaminase, EC 2.6.1.11
   N(2)-acetyl-L-ornithine + 2-Oxoglutarate ⇌ 2-acetamido-5-oxopentanoate + L-glutamate(1-)  (cytosol)
   Genes: 457424.5.peg.2444

4. glutamate 5-kinase, EC 2.7.2.11
   ATP + L-glutamate(1-) → ADP + L-Glutamate 5-phosphate  (cytosol)
   Genes: 457424.5.peg.2474

5. Glutamate-5-semialdehyde dehydrogenase, reversible
   L-Glutamate 5-phosphate + H+ + NADPH ⇌ L-Glutamate 5-semialdehyde + NADP+ + phosphate  (cytosol)
   Genes: 457424.5.peg.2475

6. ornithine transacetylase, EC 2.3.1.35
   N(2)-acetyl-L-ornithine + L-glutamate(1-) ⇌ N-acetyl-L-glutamate(2-) + Ornithine  (cytosol)
   Genes: 457424.5.peg.2588

7. acetylglutamate kinase, EC 2.7.2.8
   N-acetyl-L-glutamate(2-) + ATP → N-acetyl-L-gamma-glutamyl phosphate(3-) + ADP  (cytosol)
   Genes: 457424.5.peg.2692

8. putative succinylornthine synthesis (hypothetical reaction)
   Ornithine + Succinate → H2O + N2-Succinyl-L-ornithine  (cytosol)

9. N-succinyl-L-ornithine transcarbamylase
   Carbamoyl phosphate + N2-Succinyl-L-ornithine → phosphate + N-succinyl-L-citrulline  (cytosol)

10. N-succinyl-L-citrulline desuccinylase (spontaneous)
   H2O + N-succinyl-L-citrulline → L-citrulline + H+ + Succinate  (cytosol)

11. arginine decarboxylase, EC 4.1.1.19
   L-argininium(1+) + H+ → agmatinium(2+) + CO2  (cytosol)
   Genes: 457424.5.peg.2693

12. Agmantine deiminase
   agmatinium(2+) + H2O → N-Carbamoylputrescine + Ammonium  (cytosol)
   Genes: 457424.5.peg.1381

13. N-Carbamoylputrescine amidase
   H2O + 2 H+ + N-Carbamoylputrescine → CO2 + Ammonium + Putrescine  (cytosol)
   Genes: 457424.5.peg.1380

14. L-Erythro-4-Hydroxyglutamate:2-Oxoglutarate Aminotransferase, EC 2.6.1.23
   2-Oxoglutarate + erythro-4-hydroxy-L-glutamate(1-) → 4-hydroxy-2-oxoglutarate(2-) + L-glutamate(1-)  (cytosol)
   Genes: 457424.5.peg.1623 or 457424.5.peg.2323 or 457424.5.peg.257 or 457424.5.peg.3699 or 457424.5.peg.4056 or 457424.5.peg.854

15. 2-dehydro-3-deoxy-phosphogluconate aldolase, EC 4.1.3.16, 4.1.3.42
   4-hydroxy-2-oxoglutarate(2-) ⇌ glyoxylate + pyruvate  (cytosol)
   Genes: 457424.5.peg.1674

16. methylthioadenosine nucleosidase, EC 3.2.2.16, 3.2.2.9
   5-Methylthioadenosine + H2O → 5-Methylthio-D-ribose + Adenine  (cytosol)
   Genes: 457424.5.peg.3815

17. L-ProlineNADP+ 5-oxidoreductase
   NADP+ + L-proline ⇌ 1-Pyrroline-5-carboxylate + 2 H+ + NADPH  (cytosol)
   Genes: 457424.5.peg.2445

18. L-ProlineNAD+ 5-Oxidoreductase, EC 1.5.1.2, 1.5.99.8
   NAD+ + L-proline → 1-Pyrroline-5-carboxylate + 2 H+ + NADH  (cytosol)
   Genes: 457424.5.peg.2445

19. Proline Dehydrogenase, EC 1.5.-.-, 1.5.99.8
   FAD + L-proline → 1-Pyrroline-5-carboxylate + FADH2 + H+  (cytosol)
   Genes: 457424.5.peg.3573

20. Proline dehydrogenase (trans-4-Hydroxy-L-proline)
   trans-4-hydroxy-L-proline + FAD ⇌ L-1-Pyrroline-3-hydroxy-5-carboxylate + FADH2 + H+  (cytosol)
   Genes: 457424.5.peg.3573

21. Spermidine acetyltransferase, EC 2.3.1.57
   Acetyl-CoA + Spermidine → N(1)-acetylspermidinium(2+) + CoA + H+  (cytosol)
   Genes: 457424.5.peg.852

22. Spermidine acetyltransferase (N8), EC 2.3.1.57, 2.6.1.29
   Acetyl-CoA + Spermidine → CoA + H+ + N(8)-acetylspermidinium(2+)  (cytosol)
   Genes: 457424.5.peg.852